1358.1413 (emmamglass/ProbioticsAndWomensHealth): Terpenoid backbone biosynthesis
Organism: Lactococcus lactis
12 reactions and 12 genes.
The model file names no subsystems; reactions are grouped by the subsystem or pathway that their identifiers have in BiGG, VMH, KEGG or MetaCyc, so a group may be only a fragment of its pathway.
Gene identifiers with a prefix, such as sth:STH1670, appear to be sequence matches in KEGG and can belong to other species.

- 1-Hydroxy-2-methyl-2-butenyl 4-diphosphate + NADH + H+ → DMAPP + H2O + NAD in the cytosol. (E)-4-hydroxy-3-methylbut-2-en-1-yl diphosphate reductase (EC 1.17.1.2), encoded by sth:STH1670.
- Isopentenyldiphosphate + DMAPP → PPi + H+ + Geranyldiphosphate in the cytosol. (2E,6E)-farnesyl diphosphate synthetase (EC 2.5.1.1), encoded by llk:LLKF_0877.
- Geranyldiphosphate + Isopentenyldiphosphate → PPi + H+ + Farnesyldiphosphate in the cytosol. (2E,6E)-farnesyl diphosphate synthase (EC 2.5.1.10), encoded by llk:LLKF_0877.
- Farnesyldiphosphate + 4 Isopentenyldiphosphate → all-trans-Heptaprenyl diphosphate + 4 PPi + 4 H+ in the cytosol. Heppp Synthase (EC 2.5.1.30), encoded by lls:lilo_0146 or lla:L179010 or sth:STH903 or lld:P620_07680.
- Isopentenyldiphosphate + Farnesyldiphosphate → Geranylgeranyl diphosphate + PPi + H+ in the cytosol. Trans,Trans-Farnesyl-Diphosphate:Isopentenyl-Diphosphate Farnesyltranstransferase (EC 2.5.1.29), encoded by llk:LLKF_0877.
- Isopentenyldiphosphate ⇌ DMAPP in the cytosol. Isopentenylpyrophosphate Isomerase (EC 5.3.3.2), encoded by llj:LG36_0406.
- NADPH + H+ + 1-Hydroxy-2-methyl-2-butenyl 4-diphosphate → Isopentenyldiphosphate + H2O + NADP in the cytosol. (E)-4-hydroxy-3-methylbut-2-en-1-yl diphosphate reductase (EC 1.17.1.2), encoded by sth:STH1670.
- trans,trans,cis-Geranylgeranyl diphosphate + 7 Isopentenyldiphosphate → 7 PPi + 7 H+ + Bactoprenyl diphosphate in the cytosol. Di-Trans,Poly-Cis-Decaprenyl-Diphosphate:Isopentenyl-Diphosphate (EC 2.5.1.31), encoded by llk:LLKF_2380.
- 2-C-methyl-D-erythritol4-phosphate + NADP ⇌ 1-deoxy-D-xylulose5-phosphate + NADPH + H+ in the cytosol. 1-Deoxy-D-xylulose-5-phosphate isomeroreductase (EC 1.1.1.267), encoded by psim:KR76_10670.
- 5-phosphomevalonate + ATP + H+ ⇌ 5-diphosphomevalonate + ADP in the cytosol. Atp:(R)-5-Phosphomevalonate Phosphotransferase (EC 2.7.4.2), encoded by llk:LLKF_0458.
- 5-diphosphomevalonate + ATP → Isopentenyldiphosphate + ADP + Phosphate + CO2 in the cytosol. Atp:(R)-5-Diphosphomevalonate Carboxy-Lyase (Adding Atp; Isopentenyl-Diphosphate-Forming) (EC 4.1.1.33), encoded by llk:LLKF_0457.
- Mevalonic acid + 2 NAD + CoA ⇌ HMG-CoA + 2 NADH + 2 H+ in the cytosol. Hydroxymethylglutaryl-Coa Reductase (EC 1.1.1.88), encoded by lla:L10433.

Genes: sth:STH1670, psim:KR76_10670, lls:lilo_0146, lla:L179010, sth:STH903, lld:P620_07680, llk:LLKF_0877, llk:LLKF_0458, lla:L10433, llj:LG36_0406, llk:LLKF_2380, llk:LLKF_0457